A KEGG organism pathway
Organism: Paenibacillus cellulosilyticus (Prokaryotes > Bacteria > Bacilli > Paenibacillus) (part 3 of 3)
Genes are placed on KEGG's reference pathway by orthology. The organism may not use every step.

## Further reactions
N-Methylputrescine <=> 1-Methylpyrrolinium. N-Methylputrescine + Oxygen + H+ <=> 1-Methylpyrrolinium + Hydrogen peroxide + Ammonia (R04027, EC 1.4.3.21). Catalysed by primary-amine oxidase: HUB94_23410.
S-Adenosylmethioninamine + Putrescine <=> Spermidine. S-Adenosylmethioninamine + Putrescine <=> 5'-Methylthioadenosine + Spermidine (R01920, EC 2.5.1.16). Catalysed by spermidine synthase: speE (HUB94_03445), HUB94_07225, speE (HUB94_28155).
sn-Glycerol 3-phosphate <=> Glycerone phosphate. sn-Glycerol 3-phosphate + NAD+ <=> Glycerone phosphate + NADH + H+ (R00842, EC 1.1.1.94). Catalysed by glycerol-3-phosphate dehydrogenase (NAD(P)+): HUB94_13955.
sn-Glycerol 3-phosphate <=> Glycerone phosphate. sn-Glycerol 3-phosphate + NADP+ <=> Glycerone phosphate + NADPH + H+ (R00844, EC 1.1.1.94). Catalysed by glycerol-3-phosphate dehydrogenase (NAD(P)+): HUB94_13955.
sn-Glycerol 3-phosphate <=> Glycerone phosphate. sn-Glycerol 3-phosphate + FAD <=> Glycerone phosphate + FADH2 (R00848, EC 1.1.5.3). Catalysed by glycerol-3-phosphate dehydrogenase: HUB94_29015.
sn-Glycerol 3-phosphate <=> 1-Acyl-sn-glycerol 3-phosphate. Acyl phosphate + sn-Glycerol 3-phosphate <=> 1-Acyl-sn-glycerol 3-phosphate + Orthophosphate (R12241, EC 2.3.1.275). Catalysed by acyl phosphate:glycerol-3-phosphate acyltransferase: HUB94_04775, plsY (HUB94_13950).
D-Ribulose 5-phosphate <=> D-Xylulose 5-phosphate (R01529, EC 5.1.3.1). Catalysed by ribulose-phosphate 3-epimerase: HUB94_00575.
2-Polyprenyl-6-methoxy-1,4-benzoquinone <=> 2-Polyprenyl-3-methyl-6-methoxy-1,4-benzoquinone. 2-Polyprenyl-6-methoxy-1,4-benzoquinone + S-Adenosyl-L-methionine <=> 2-Polyprenyl-3-methyl-6-methoxy-1,4-benzoquinone + S-Adenosyl-L-homocysteine (R08774). Catalysed by demethylmenaquinone methyltransferase / 2-methoxy-6-polyprenyl-1,4-benzoquinol methylase: HUB94_09360, HUB94_14010.
D-Fructose 6-phosphate <=> D-Fructose 1,6-bisphosphate. ATP + D-Fructose 6-phosphate <=> ADP + D-Fructose 1,6-bisphosphate (R00756, EC 2.7.1.11). Catalysed by 6-phosphofructokinase 1: pfkA (HUB94_11090).
D-Fructose 1,6-bisphosphate <=> Glycerone phosphate + D-Glyceraldehyde 3-phosphate (R01068, EC 4.1.2.13). Catalysed by fructose-bisphosphate aldolase, class II: fba (HUB94_28365).
D-Glyceraldehyde 3-phosphate <=> Glycerone phosphate (R01015, EC 5.3.1.1). Catalysed by triosephosphate isomerase (TIM): HUB94_03740.
D-Glyceraldehyde 3-phosphate <=> 3-Phospho-D-glyceroyl phosphate. D-Glyceraldehyde 3-phosphate + Orthophosphate + NAD+ <=> 3-Phospho-D-glyceroyl phosphate + NADH + H+ (R01061, EC 1.2.1.12). Catalysed by glyceraldehyde 3-phosphate dehydrogenase (phosphorylating): gap (HUB94_03730).
D-Glyceraldehyde 3-phosphate + D-Fructose 6-phosphate <=> D-Erythrose 4-phosphate + D-Xylulose 5-phosphate. D-Fructose 6-phosphate + D-Glyceraldehyde 3-phosphate <=> D-Erythrose 4-phosphate + D-Xylulose 5-phosphate (R01067, EC 2.2.1.1). Catalysed by transketolase: HUB94_00335, tkt (HUB94_22355).
D-Glyceraldehyde 3-phosphate + Sedoheptulose 7-phosphate <=> D-Xylulose 5-phosphate + D-Ribose 5-phosphate. Sedoheptulose 7-phosphate + D-Glyceraldehyde 3-phosphate <=> D-Ribose 5-phosphate + D-Xylulose 5-phosphate (R01641, EC 2.2.1.1). Catalysed by transketolase: HUB94_00335, tkt.
D-Ribose 5-phosphate <=> 5-Phospho-alpha-D-ribose 1-diphosphate. ATP + D-Ribose 5-phosphate <=> AMP + 5-Phospho-alpha-D-ribose 1-diphosphate (R01049, EC 2.7.6.1). Catalysed by ribose-phosphate pyrophosphokinase: HUB94_03665.
D-Ribose 5-phosphate <=> D-Ribulose 5-phosphate (R01056, EC 5.3.1.6). Catalysed by ribose 5-phosphate isomerase A: rpiA (HUB94_11660); ribose 5-phosphate isomerase B: rpiB (HUB94_27405).
D-Glyceraldehyde 3-phosphate + Sedoheptulose 7-phosphate <=> D-Erythrose 4-phosphate + D-Fructose 6-phosphate. Sedoheptulose 7-phosphate + D-Glyceraldehyde 3-phosphate <=> D-Erythrose 4-phosphate + D-Fructose 6-phosphate (R08575, EC 2.2.1.2). Catalysed by transaldolase: fsa (HUB94_22580).
D-Fructose 6-phosphate <=> D-Fructose 1,6-bisphosphate. D-Fructose 1,6-bisphosphate + H2O <=> D-Fructose 6-phosphate + Orthophosphate (R00762, EC 3.1.3.11). Catalysed by fructose-1,6-bisphosphatase II: glpX (HUB94_22590).
L-2-Aminoadipate <=> 2-Oxoadipate. L-2-Aminoadipate + 2-Oxoglutarate <=> 2-Oxoadipate + L-Glutamate (R01939, EC 2.6.1.39). Catalysed by 2-aminoadipate transaminase: HUB94_21090.
2-Oxoadipate <=> Glutaryl-CoA. 2-Oxoadipate + CoA + NAD+ <=> Glutaryl-CoA + CO2 + NADH + H+ (R01933, EC 1.2.1.-). Catalysed by dihydrolipoyl dehydrogenase: lpdA; 2-oxoglutarate dehydrogenase E2 component (dihydrolipoamide succinyltransferase): odhB.
Deacetylcephalosporin C <=> Cephalosporin C. Cephalosporin C + H2O <=> Deacetylcephalosporin C + Acetate (R03062, EC 3.1.1.41). Catalysed by cephalosporin-C deacetylase: HUB94_13115, HUB94_25775.
Indole <=> L-Tryptophan. L-Serine + Indole <=> L-Tryptophan + H2O (R00674, EC 4.2.1.20). Catalysed by tryptophan synthase alpha chain: HUB94_14085; tryptophan synthase beta chain: trpB.
S-Adenosyl-L-methionine <=> S-Adenosylmethioninamine. S-Adenosyl-L-methionine + H+ <=> S-Adenosylmethioninamine + CO2 (R00178, EC 4.1.1.50). Catalysed by S-adenosylmethionine decarboxylase: speD (HUB94_06805).
meso-2,6-Diaminoheptanedioate <=> L-2-Amino-6-oxoheptanedioate. meso-2,6-Diaminoheptanedioate + NADP+ + H2O <=> L-2-Amino-6-oxoheptanedioate + Ammonia + NADPH + H+ (R02755, EC 1.4.1.16). Catalysed by diaminopimelate dehydrogenase: HUB94_03295.
L-Arginine <=> Urea + L-Ornithine. L-Arginine + H2O <=> L-Ornithine + Urea (R00551, EC 3.5.3.1). Catalysed by arginase: rocF (HUB94_18995).
Urea <=> Urea-1-carboxylate. ATP + Urea + HCO3- <=> ADP + Orthophosphate + Urea-1-carboxylate (R00774, EC 6.3.4.6). Catalysed by urea/guanidine carboxylase: uca (HUB94_29840).
Urea-1-carboxylate <=> CO2. Urea-1-carboxylate + H2O <=> 2 CO2 + 2 Ammonia (R00005, EC 3.5.1.54). Catalysed by allophanate hydrolase: atzF (HUB94_29845).
L-Arginine <=> Agmatine. L-Arginine <=> Agmatine + CO2 (R00566, EC 4.1.1.19). Catalysed by arginine decarboxylase: HUB94_01055.
Agmatine <=> Putrescine. Agmatine + H2O <=> Putrescine + Urea (R01157, EC 3.5.3.11). Catalysed by agmatinase: speB (HUB94_03450).
Agmatine <=> N1-[(S)-3-amino-3-carboxypropyl]agmatine. N1-[(S)-3-amino-3-carboxypropyl]agmatine + NADP+ + H2O <=> Agmatine + L-Aspartate 4-semialdehyde + NADPH + H+ (R13291, EC 1.5.1.55). Catalysed by carboxyaminopropylagmatine dehydrogenase: HUB94_28965.
N1-[(S)-3-amino-3-carboxypropyl]agmatine <=> N1-(3-Aminopropyl)agmatine. N1-[(S)-3-amino-3-carboxypropyl]agmatine <=> N1-(3-Aminopropyl)agmatine + CO2 (R13284, EC 4.1.1.127). Catalysed by carboxyaminopropylagmatine decarboxylase: nspC (HUB94_28970).
Prephenate <=> 3-(4-Hydroxyphenyl)pyruvate. Prephenate + NAD+ <=> 3-(4-Hydroxyphenyl)pyruvate + CO2 + NADH + H+ (R01728, EC 1.3.1.12). Catalysed by prephenate dehydrogenase: HUB94_14100.
Isocitrate <=> Oxalosuccinate. Isocitrate + NADP+ <=> Oxalosuccinate + NADPH + H+ (R01899, EC 1.1.1.42). Catalysed by isocitrate dehydrogenase: icd (HUB94_19785).
Oxalosuccinate <=> 2-Oxoglutarate. Oxalosuccinate <=> 2-Oxoglutarate + CO2 (R00268, EC 1.1.1.42). Catalysed by isocitrate dehydrogenase: icd.
(S)-Malate <=> Oxaloacetate. (S)-Malate + Quinone <=> Oxaloacetate + Hydroquinone (R00361, EC 1.1.5.4). Catalysed by malate dehydrogenase (quinone): HUB94_25570.
(S)-Malate <=> Fumarate. (S)-Malate <=> Fumarate + H2O (R01082, EC 4.2.1.2). Catalysed by fumarate hydratase, class I: HUB94_09745; fumarate hydratase, class II: fumC (HUB94_05740).
D-Glucose 1-phosphate <=> alpha-D-Glucose 6-phosphate (R00959, EC 5.4.2.2). Catalysed by phosphoglucomutase: HUB94_27145.
alpha-D-Glucose 6-phosphate <=> beta-D-Glucose 6-phosphate (R02739, EC 5.3.1.9). Catalysed by glucose-6-phosphate isomerase: HUB94_22340.
beta-D-Glucose 6-phosphate <=> D-Glucono-1,5-lactone 6-phosphate. beta-D-Glucose 6-phosphate + NADP+ <=> D-Glucono-1,5-lactone 6-phosphate + NADPH + H+ (R02736, EC 1.1.1.363, 1.1.1.49). Catalysed by glucose-6-phosphate 1-dehydrogenase: HUB94_23090.
D-Glucono-1,5-lactone 6-phosphate <=> 6-Phospho-D-gluconate. D-Glucono-1,5-lactone 6-phosphate + H2O <=> 6-Phospho-D-gluconate (R02035, EC 3.1.1.31). Catalysed by 6-phosphogluconolactonase: HUB94_17660.
6-Phospho-D-gluconate <=> D-Ribulose 5-phosphate. 6-Phospho-D-gluconate + NADP+ <=> D-Ribulose 5-phosphate + CO2 + NADPH + H+ (R01528, EC 1.1.1.44). Catalysed by 6-phosphogluconate dehydrogenase: gndA (HUB94_00915), gnd (HUB94_17335).
6-Phospho-D-gluconate <=> D-Ribulose 5-phosphate. 6-Phospho-D-gluconate + NAD+ <=> D-Ribulose 5-phosphate + CO2 + NADH + H+ (R10221, EC 1.1.1.343). Catalysed by 6-phosphogluconate dehydrogenase: gndA, gnd.
beta-D-Glucose 6-phosphate <=> D-Glucono-1,5-lactone 6-phosphate. beta-D-Glucose 6-phosphate + NAD+ <=> D-Glucono-1,5-lactone 6-phosphate + NADH + H+ (R10907, EC 1.1.1.363). Catalysed by glucose-6-phosphate 1-dehydrogenase: HUB94_23090.
alpha-D-Glucose 6-phosphate <=> beta-D-Fructose 6-phosphate (R02740, EC 5.3.1.9). Catalysed by glucose-6-phosphate isomerase: HUB94_22340.
alpha-D-Glucose 6-phosphate <=> D-Fructose 6-phosphate (R13199, EC 5.3.1.9). Catalysed by glucose-6-phosphate isomerase: HUB94_22340.
D-Glucose 1-phosphate <=> D-Glucose 6-phosphate (R08639, EC 5.4.2.2). Catalysed by phosphoglucomutase: HUB94_27145.
D-Glucose 6-phosphate <=> D-Glucose. ATP + D-Glucose <=> ADP + D-Glucose 6-phosphate (R00299, EC 2.7.1.2). Catalysed by glucokinase: HUB94_03680, HUB94_21865, HUB94_22830.
D-Gluconic acid <=> 6-Phospho-D-gluconate. ATP + D-Gluconic acid <=> ADP + 6-Phospho-D-gluconate (R01737, EC 2.7.1.12). Catalysed by gluconokinase: gntK (HUB94_17350).
D-Glucose 6-phosphate <=> D-Fructose 6-phosphate (R00771, EC 5.3.1.9). Catalysed by glucose-6-phosphate isomerase: HUB94_22340.
1D-myo-Inositol 3-phosphate <=> myo-Inositol. 1D-myo-Inositol 3-phosphate + H2O <=> myo-Inositol + Orthophosphate (R01187, EC 3.1.3.25). Catalysed by myo-inositol-1(or 4)-monophosphatase: HUB94_05975.
myo-Inositol <=> 2,4,6/3,5-Pentahydroxycyclohexanone. myo-Inositol + NAD+ <=> 2,4,6/3,5-Pentahydroxycyclohexanone + NADH + H+ (R01183, EC 1.1.1.18). Catalysed by myo-inositol 2-dehydrogenase / D-chiro-inositol 1-dehydrogenase: iolG (HUB94_05350).
D-Glucose 6-phosphate <=> 2-Deoxy-scyllo-inosose. D-Glucose 6-phosphate <=> 2-Deoxy-scyllo-inosose + Orthophosphate (R08617, EC 4.2.3.124). Catalysed by 2-deoxy-scyllo-inosose synthase: HUB94_17995.
2-Deoxy-scyllo-inosose <=> 2-Deoxy-scyllo-inosamine. 2-Deoxy-scyllo-inosose + L-Glutamine <=> 2-Deoxy-scyllo-inosamine + 2-Oxoglutaramate (R08890, EC 2.6.1.100). Catalysed by L-glutamine:2-deoxy-scyllo-inosose/3-amino-2,3-dideoxy-scyllo-inosose aminotransferase: HUB94_17990.
3-Amino-2,3-dideoxy-scyllo-inosose <=> 2-Deoxystreptamine. 3-Amino-2,3-dideoxy-scyllo-inosose + L-Glutamine <=> 2-Deoxystreptamine + 2-Oxoglutaramate (R08891, EC 2.6.1.101). Catalysed by L-glutamine:2-deoxy-scyllo-inosose/3-amino-2,3-dideoxy-scyllo-inosose aminotransferase: HUB94_17990.
Starch <=> D-Glucose 1-phosphate. Starch + Orthophosphate <=> Amylose + D-Glucose 1-phosphate (R02111, EC 2.4.1.1). Catalysed by glycogen phosphorylase: glgP (HUB94_12395).
Starch <=> Maltose + Dextrin. Starch <=> Dextrin + Maltose (R02112, EC 3.2.1.1, 3.2.1.133). Catalysed by alpha-amylase: HUB94_00760; cyclomaltodextrinase / maltogenic alpha-amylase / neopullulanase: HUB94_00715, HUB94_13455.
Maltodextrin <=> Maltose. Maltodextrin + H2O <=> Maltose (R11262, EC 3.2.1.1, 3.2.1.133). Catalysed by alpha-amylase: HUB94_00760; cyclomaltodextrinase / maltogenic alpha-amylase / neopullulanase: HUB94_00715, HUB94_13455.
L-Homoserine <=> O-Succinyl-L-homoserine. Succinyl-CoA + L-Homoserine <=> CoA + O-Succinyl-L-homoserine (R01777, EC 2.3.1.46). Catalysed by homoserine O-acetyltransferase/O-succinyltransferase: HUB94_17925; homoserine O-succinyltransferase/O-acetyltransferase: metA (HUB94_21245).
O-Succinyl-L-homoserine <=> Succinate + L-Cystathionine. O-Succinyl-L-homoserine + L-Cysteine <=> L-Cystathionine + Succinate (R03260, EC 2.5.1.48). Catalysed by cystathionine gamma-synthase: HUB94_21240.
Succinate <=> Succinyl-CoA. ATP + Succinate + CoA <=> ADP + Orthophosphate + Succinyl-CoA (R00405, EC 6.2.1.5). Catalysed by succinyl-CoA synthetase alpha subunit: sucD (HUB94_18825); succinyl-CoA synthetase beta subunit: sucC (HUB94_18830).
Succinate <=> Fumarate. Quinone + Succinate <=> Hydroquinone + Fumarate (R02164, EC 1.3.5.1). Catalysed by succinate dehydrogenase flavoprotein subunit: sdhA (HUB94_21320); succinate dehydrogenase iron-sulfur subunit: sdhB (HUB94_21315); succinate dehydrogenase cytochrome b subunit: HUB94_21325.
L-Threonine <=> 2-Oxobutanoate. L-Threonine <=> 2-Oxobutanoate + Ammonia (R00996, EC 4.3.1.19). Catalysed by threonine dehydratase: ilvA.
Fe-coproporphyrin III <=> Coproporphyrin III. Fe-coproporphyrin III + 2 H+ <=> Coproporphyrin III + Fe2+ (R11329, EC 4.99.1.9). Catalysed by protoporphyrin/coproporphyrin ferrochelatase: HUB94_10975.
Aminofructose 6-phosphate <=> Iminoerythrose 4-phosphate. Aminofructose 6-phosphate + D-Ribose 5-phosphate <=> Iminoerythrose 4-phosphate + Sedoheptulose 7-phosphate (R06590, EC 2.2.1.1). Catalysed by transketolase: HUB94_00335, tkt.
Cadaverine <=> 5-Aminopentanal. Cadaverine + H2O + Oxygen <=> 5-Aminopentanal + Ammonia + Hydrogen peroxide (R06740, EC 1.4.3.21). Catalysed by primary-amine oxidase: HUB94_23410.
AMP <=> ADP. ATP + AMP <=> 2 ADP (R00127, EC 2.7.4.3). Catalysed by adenylate kinase: HUB94_26295, HUB94_30565.
IMP <=> 1-(5'-Phosphoribosyl)-5-formamido-4-imidazolecarboxamide. IMP + H2O <=> 1-(5'-Phosphoribosyl)-5-formamido-4-imidazolecarboxamide (R01127, EC 3.5.4.10). Catalysed by phosphoribosylaminoimidazolecarboxamide formyltransferase / IMP cyclohydrolase: purH (HUB94_06245); IMP cyclohydrolase: HUB94_16640.
IMP <=> Xanthosine 5'-phosphate. IMP + NAD+ + H2O <=> Xanthosine 5'-phosphate + NADH + H+ (R01130, EC 1.1.1.205). Catalysed by IMP dehydrogenase: HUB94_17515, guaB (HUB94_30350).
Xanthosine 5'-phosphate <=> Xanthine. Xanthosine 5'-phosphate + Diphosphate <=> Xanthine + 5-Phospho-alpha-D-ribose 1-diphosphate (R02142, EC 2.4.2.22, 2.4.2.8). Catalysed by hypoxanthine phosphoribosyltransferase: hpt (HUB94_29970); xanthine phosphoribosyltransferase: HUB94_12785.
Xanthosine <=> Xanthine. Xanthosine + Orthophosphate <=> Xanthine + alpha-D-Ribose 1-phosphate (R02297, EC 2.4.2.1). Catalysed by purine-nucleoside phosphorylase: HUB94_13685; purine/pyrimidine-nucleoside phosphorylase: HUB94_22350.
L-Asparagine <=> L-Aspartate. ATP + L-Aspartate + Ammonia <=> AMP + Diphosphate + L-Asparagine (R00483, EC 6.3.1.1). Catalysed by aspartate--ammonia ligase: HUB94_07245.
Sulfate <=> Adenylyl sulfate. ATP + Sulfate <=> Diphosphate + Adenylyl sulfate (R00529, EC 2.7.7.4). Catalysed by sulfate adenylyltransferase subunit 1: HUB94_30610; sulfate adenylyltransferase subunit 2: cysD (HUB94_30615).
L-Asparagine <=> L-Aspartate. ATP + L-Aspartate + L-Glutamine + H2O <=> AMP + Diphosphate + L-Asparagine + L-Glutamate (R00578, EC 6.3.5.4). Catalysed by asparagine synthase (glutamine-hydrolysing): HUB94_17255, asnB (HUB94_19690), HUB94_23820, HUB94_29735.
(S)-Lactate <=> Pyruvate. (S)-Lactate + NAD+ <=> Pyruvate + NADH + H+ (R00703, EC 1.1.1.27). Catalysed by L-lactate dehydrogenase: HUB94_04950, HUB94_27895.
Ethanol <=> Acetaldehyde. Ethanol + NADP+ <=> Acetaldehyde + NADPH + H+ (R00746, EC 1.1.1.2). Catalysed by alcohol dehydrogenase (NADP+): HUB94_15945.
Ethanol <=> Acetaldehyde. Ethanol + NAD+ <=> Acetaldehyde + NADH + H+ (R00754, EC 1.1.1.1). Catalysed by alcohol dehydrogenase: HUB94_09585, HUB94_26025; S-(hydroxymethyl)glutathione dehydrogenase / alcohol dehydrogenase: HUB94_21000; acetaldehyde dehydrogenase / alcohol dehydrogenase: adhE (HUB94_05755).
5-Phosphoribosylamine <=> 5-Phospho-alpha-D-ribose 1-diphosphate. 5-Phosphoribosylamine + Diphosphate + L-Glutamate <=> L-Glutamine + 5-Phospho-alpha-D-ribose 1-diphosphate + H2O (R01072, EC 2.4.2.14). Catalysed by amidophosphoribosyltransferase: HUB94_06225.
L-Leucine <=> 4-Methyl-2-oxopentanoate. L-Leucine + H2O + NAD+ <=> 4-Methyl-2-oxopentanoate + Ammonia + NADH + H+ (R01088, EC 1.4.1.9). Catalysed by leucine dehydrogenase: HUB94_27980.
L-Leucine <=> 4-Methyl-2-oxopentanoate. L-Leucine + 2-Oxoglutarate <=> 4-Methyl-2-oxopentanoate + L-Glutamate (R01090, EC 2.6.1.42). Catalysed by branched-chain amino acid aminotransferase: HUB94_03415.
Butanoyl-CoA <=> Crotonoyl-CoA. Butanoyl-CoA + NAD+ <=> Crotonoyl-CoA + NADH + H+ (R01171, EC 1.3.1.44). Catalysed by enoyl-[acyl-carrier protein] reductase / trans-2-enoyl-CoA reductase (NAD+): HUB94_10835.
Butanoyl-CoA <=> Crotonoyl-CoA. Butanoyl-CoA + FAD <=> FADH2 + Crotonoyl-CoA (R01175, EC 1.3.8.1). Catalysed by butyryl-CoA dehydrogenase: HUB94_17475.
alpha-D-Glucose <=> beta-D-Glucose (R01602, EC 5.1.3.3). Catalysed by aldose 1-epimerase: HUB94_13260, HUB94_25505.
beta-D-Glucose <=> beta-D-Glucose 6-phosphate. ATP + beta-D-Glucose <=> ADP + beta-D-Glucose 6-phosphate (R01600, EC 2.7.1.2). Catalysed by glucokinase: HUB94_03680, HUB94_21865, HUB94_22830.
Apo-[acyl-carrier protein] <=> Acyl-carrier protein. CoA + Apo-[acyl-carrier protein] <=> Adenosine 3',5'-bisphosphate + Acyl-carrier protein (R01625, EC 2.7.8.7). Catalysed by holo-[acyl-carrier protein] synthase: acpS (HUB94_04125), acpS (HUB94_24250).
alpha-D-Glucose <=> alpha-D-Glucose 6-phosphate. ATP + alpha-D-Glucose <=> ADP + alpha-D-Glucose 6-phosphate (R01786, EC 2.7.1.2). Catalysed by glucokinase: HUB94_03680, HUB94_21865, HUB94_22830.
(S)-3-Hydroxybutanoyl-CoA <=> Acetoacetyl-CoA. (S)-3-Hydroxybutanoyl-CoA + NAD+ <=> Acetoacetyl-CoA + NADH + H+ (R01975, EC 1.1.1.35). Catalysed by 3-hydroxyacyl-CoA dehydrogenase: HUB94_28765.
N-Acetylornithine <=> N-Acetyl-L-glutamate 5-semialdehyde. N-Acetylornithine + 2-Oxoglutarate <=> N-Acetyl-L-glutamate 5-semialdehyde + L-Glutamate (R02283, EC 2.6.1.11). Catalysed by acetylornithine/N-succinyldiaminopimelate aminotransferase: HUB94_03305, HUB94_26805.
Bilirubin beta-diglucuronide <=> D-Urobilinogen. Bilirubin beta-diglucuronide + 2 H2O + 3 Reduced acceptor <=> D-Urobilinogen + 2 D-Glucuronate + 3 Acceptor (R04979, EC 3.2.1.31). Catalysed by beta-glucuronidase: HUB94_05545, HUB94_12450.
Prunasin <=> Mandelonitrile. Prunasin + H2O <=> Mandelonitrile + D-Glucose (R02558, EC 3.2.1.21). Catalysed by beta-glucosidase: HUB94_05180, HUB94_07265, HUB94_12580, HUB94_15185, bglX, HUB94_24845; beta-glucosidase: HUB94_07305, HUB94_12890.
Prunasin <=> Amygdalin. Prunasin + D-Glucose <=> Amygdalin + H2O (R02985, EC 3.2.1.21). Catalysed by beta-glucosidase: HUB94_05180, HUB94_07265, HUB94_12580, HUB94_15185, bglX, HUB94_24845; beta-glucosidase: HUB94_07305, HUB94_12890.
(S)-2-Methylbutanoyl-CoA <=> 2-Methylbut-2-enoyl-CoA. (S)-2-Methylbutanoyl-CoA + Acceptor <=> 2-Methylbut-2-enoyl-CoA + Reduced acceptor (R03172, EC 1.3.8.1). Catalysed by butyryl-CoA dehydrogenase: HUB94_17475.
Links (S)-2-Methylbutanoyl-CoA and CoA. (S)-2-Methylbutanoyl-CoA + Enzyme N6-(dihydrolipoyl)lysine <=> CoA + [Dihydrolipoyllysine-residue (2-methylpropanoyl)transferase] S-(2-methylbutanoyl)dihydrolipoyllysine (R03174, EC 2.3.1.168). Catalysed by 2-oxoisovalerate dehydrogenase E2 component (dihydrolipoyl transacylase): HUB94_13620.
5-Phosphoribosylamine <=> 5'-Phosphoribosylglycinamide. ATP + 5-Phosphoribosylamine + Glycine <=> ADP + Orthophosphate + 5'-Phosphoribosylglycinamide (R04144, EC 6.3.4.13). Catalysed by phosphoribosylamine---glycine ligase: purD (HUB94_06250).
5'-Phosphoribosylglycinamide <=> 5'-Phosphoribosyl-N-formylglycinamide. 10-Formyltetrahydrofolate + 5'-Phosphoribosylglycinamide <=> Tetrahydrofolate + 5'-Phosphoribosyl-N-formylglycinamide (R04325, EC 2.1.2.2). Catalysed by phosphoribosylglycinamide formyltransferase 1: HUB94_06235, purN (HUB94_11830).
5'-Phosphoribosyl-N-formylglycinamide <=> 2-(Formamido)-N1-(5'-phosphoribosyl)acetamidine. ATP + 5'-Phosphoribosyl-N-formylglycinamide + L-Glutamine + H2O <=> ADP + Orthophosphate + 2-(Formamido)-N1-(5'-phosphoribosyl)acetamidine + L-Glutamate (R04463, EC 6.3.5.3). Catalysed by phosphoribosylformylglycinamidine synthase subunit PurS: purS (HUB94_06210); phosphoribosylformylglycinamidine synthase subunit PurQ / glutaminase: purQ; phosphoribosylformylglycinamidine synthase subunit PurL: purL (HUB94_06220).
2-(Formamido)-N1-(5'-phosphoribosyl)acetamidine <=> Aminoimidazole ribotide. ATP + 2-(Formamido)-N1-(5'-phosphoribosyl)acetamidine <=> ADP + Orthophosphate + Aminoimidazole ribotide (R04208, EC 6.3.3.1). Catalysed by phosphoribosylformylglycinamidine cyclo-ligase: HUB94_06230.
Aminoimidazole ribotide <=> 5-Carboxyamino-1-(5-phospho-D-ribosyl)imidazole. ATP + Aminoimidazole ribotide + HCO3- <=> ADP + Orthophosphate + 5-Carboxyamino-1-(5-phospho-D-ribosyl)imidazole (R07404, EC 6.3.4.18). Catalysed by 5-(carboxyamino)imidazole ribonucleotide synthase: purK (HUB94_06195).
5-Carboxyamino-1-(5-phospho-D-ribosyl)imidazole <=> 1-(5-Phospho-D-ribosyl)-5-amino-4-imidazolecarboxylate (R07405, EC 5.4.99.18). Catalysed by 5-(carboxyamino)imidazole ribonucleotide mutase: purE (HUB94_06190).
1-(5-Phospho-D-ribosyl)-5-amino-4-imidazolecarboxylate <=> 1-(5'-Phosphoribosyl)-5-amino-4-(N-succinocarboxamide)-imidazole. ATP + 1-(5-Phospho-D-ribosyl)-5-amino-4-imidazolecarboxylate + L-Aspartate <=> ADP + Orthophosphate + 1-(5'-Phosphoribosyl)-5-amino-4-(N-succinocarboxamide)-imidazole (R04591, EC 6.3.2.6). Catalysed by phosphoribosylaminoimidazole-succinocarboxamide synthase: HUB94_06205, HUB94_15435.
1-(5'-Phosphoribosyl)-5-amino-4-(N-succinocarboxamide)-imidazole <=> 1-(5'-Phosphoribosyl)-5-amino-4-imidazolecarboxamide. 1-(5'-Phosphoribosyl)-5-amino-4-(N-succinocarboxamide)-imidazole <=> Fumarate + 1-(5'-Phosphoribosyl)-5-amino-4-imidazolecarboxamide (R04559, EC 4.3.2.2). Catalysed by adenylosuccinate lyase: purB (HUB94_06200).
1-(5'-Phosphoribosyl)-5-amino-4-imidazolecarboxamide <=> 1-(5'-Phosphoribosyl)-5-formamido-4-imidazolecarboxamide. 10-Formyltetrahydrofolate + 1-(5'-Phosphoribosyl)-5-amino-4-imidazolecarboxamide <=> Tetrahydrofolate + 1-(5'-Phosphoribosyl)-5-formamido-4-imidazolecarboxamide (R04560, EC 2.1.2.3). Catalysed by phosphoribosylaminoimidazolecarboxamide formyltransferase / IMP cyclohydrolase: purH.
5'-Phosphoribosylglycinamide <=> 5'-Phosphoribosyl-N-formylglycinamide. Formate + ATP + 5'-Phosphoribosylglycinamide <=> ADP + Orthophosphate + 5'-Phosphoribosyl-N-formylglycinamide (R06974, EC 6.3.1.21). Catalysed by phosphoribosylglycinamide formyltransferase 2: purT (HUB94_14380).
(2S,3S)-3-Hydroxy-2-methylbutanoyl-CoA <=> 2-Methylacetoacetyl-CoA. (2S,3S)-3-Hydroxy-2-methylbutanoyl-CoA + NAD+ <=> 2-Methylacetoacetyl-CoA + NADH + H+ (R04203, EC 1.1.1.35). Catalysed by 3-hydroxyacyl-CoA dehydrogenase: HUB94_28765.
2-Octaprenyl-6-methoxy-1,4-benzoquinone <=> 2-Octaprenyl-3-methyl-6-methoxy-1,4-benzoquinone. 2-Octaprenyl-6-methoxy-1,4-benzoquinone + S-Adenosyl-L-methionine <=> 2-Octaprenyl-3-methyl-6-methoxy-1,4-benzoquinone + S-Adenosyl-L-homocysteine (R04990). Catalysed by demethylmenaquinone methyltransferase / 2-methoxy-6-polyprenyl-1,4-benzoquinol methylase: HUB94_09360, HUB94_14010.
UDP-glucose <=> D-Glucose 1-phosphate. UTP + D-Glucose 1-phosphate <=> Diphosphate + UDP-glucose (R00289, EC 2.7.7.9). Catalysed by UTP--glucose-1-phosphate uridylyltransferase: galU (HUB94_05815), galU (HUB94_07725), galU (HUB94_23900), HUB94_25020, galU (HUB94_27660).
D-Fructose <=> D-Fructose 6-phosphate. ATP + D-Fructose <=> ADP + D-Fructose 6-phosphate (R00760, EC 2.7.1.4). Catalysed by fructokinase: HUB94_03760.
UDP-kanosamine <=> Kanosamine (R06587). Catalysed by AHBA synthesis associated protein: HUB94_15985.
(S)-3-Methyl-2-oxopentanoic acid + Enzyme N6-(lipoyl)lysine <=> [Dihydrolipoyllysine-residue (2-methylpropanoyl)transferase] S-(2-methylbutanoyl)dihydrolipoyllysine + CO2 (R04225, EC 1.2.4.4). Catalysed by 2-oxoisovalerate dehydrogenase E1 component subunit alpha: HUB94_13610; 2-oxoisovalerate dehydrogenase E1 component subunit beta: HUB94_13615.
Enzyme N6-(dihydrolipoyl)lysine + NAD+ <=> Enzyme N6-(lipoyl)lysine + NADH + H+ (R07618, EC 1.8.1.4). Catalysed by dihydrolipoyl dehydrogenase: lpdA.

## Other genes on the map
HUB94_17955: nitric oxide synthase oxygenase [K00491; EC 1.14.14.47]
plsX (HUB94_18945): phosphate acyltransferase PlsX [K03621; EC 2.3.1.274]
HUB94_04220: DUF1702 family protein [K21161]
HUB94_04225: CRTAC1 family protein [K21162]
HUB94_04230: RnfABCDGE type electron transport complex subunit D [K21163]

Name of this pathway: Biosynthesis of secondary metabolites - Paenibacillus cellulosilyticus
KEGG pathway pcel01110

## Modules complete in this genome
Lysine biosynthesis, DAP aminotransferase pathway, aspartate => lysine (M00527)
Valine/isoleucine biosynthesis, pyruvate => valine / 2-oxobutanoate => isoleucine (M00019)
Cysteine biosynthesis, serine => cysteine (M00021)
Shikimate pathway, phosphoenolpyruvate + erythrose-4P => chorismate (M00022)
Riboflavin biosynthesis, plants and bacteria, GTP => riboflavin/FMN/FAD (M00125)
C10-C20 isoprenoid biosynthesis, bacteria (M00364)
Histidine biosynthesis, PRPP => histidine (M00026)
Pantothenate biosynthesis, valine/L-aspartate => pantothenate (M00119)
Threonine biosynthesis, aspartate => homoserine => threonine (M00018)
C5 isoprenoid biosynthesis, non-mevalonate pathway (M00096)
Leucine biosynthesis, 2-oxoisovalerate => 2-oxoisocaproate (M00432)
dTDP-L-Rha biosynthesis, Glc-1P => dTDP-L-Rha (M00793)
